259063.0 (lanl/friendlyNets): Butanoate metabolism
Organism: Anaerocolumna jejuensis
3 reactions and 9 genes.
The model file names no subsystems; reactions are grouped by the subsystem or pathway that their identifiers have in BiGG, VMH, KEGG or MetaCyc, so a group may be only a fragment of its pathway.

1. Butanoyl-CoA:acetate CoA-transferase, EC 2.8.3.8
   Butyryl-CoA + Acetate <-> Butyrate + Acetyl-CoA  (cytosol)
   Genes: SHL04671.1 or SHL62864.1

2. rxn02527, EC 1.1.1.-
   Butanal + NADH + H+ <-> n-Butanol + NAD  (cytosol)
   Genes: SHL62737.1 or SHK11197.1

3. Acetoacetate:CoA ligase (AMP-forming), EC 6.2.1.16
   ATP + CoA + Acetoacetate -> PPi + AMP + H+ + Acetoacetyl-CoA  (cytosol)
   Genes: SHK56624.1 or SHJ82474.1 or SHK56624.1 or SHL62895.1 or SHK00406.1 or SHL79171.1

Genes: SHL04671.1, SHL62864.1, SHL62737.1, SHK11197.1, SHK56624.1, SHJ82474.1, SHL62895.1, SHK00406.1, SHL79171.1